One subsystem of AA6 (Toepfer-Lab/C7-maize-syncom), a genome-scale metabolic model of an organism or community that the file does not name: 5 reactions and 4 genes.
The model file names no subsystems; reactions are grouped by the subsystem or pathway that their identifiers have in BiGG, VMH, KEGG or MetaCyc, so a group may be only a fragment of its pathway.

reaction | equation | compartment | EC | gene rule | PMID
5 dehydro 4 deoxyglucarate dehydratase   decarboxylating | 5-Dehydro-4-deoxy-D-glucarate + H+ -> 2 5 Dioxopentanoate + CO2 + H2O | cytosol | - | WP_079219145.1 | -
Ketoglutarate semialdehyde dehydrogenase | 2 5 Dioxopentanoate + H2O + Nicotinamide adenine dinucleotide phosphate <-> 2-Oxoglutarate + 2 H+ + Nicotinamide adenine dinucleotide phosphate - reduced | cytosol | - | WP_079217256.1 | -
2 5 diketo D gluconate reductase | 2,5-diketo-D-gluconate + H+ + Nicotinamide adenine dinucleotide phosphate - reduced -> 2-Dehydro-D-gluconate + Nicotinamide adenine dinucleotide phosphate | cytosol | - | WP_079216247.1 | -
Galacturonate dehydrogenase | D-Galacturonate + H2O + Nicotinamide adenine dinucleotide <-> D-Galactarate + 2 H+ + Nicotinamide adenine dinucleotide - reduced | cytosol | - | WP_079217628.1 | -
Glucoronate dehydrogenase | D-Glucuronate + H2O + Nicotinamide adenine dinucleotide <-> D-Glucarate + 2 H+ + Nicotinamide adenine dinucleotide - reduced | cytosol | - | WP_079217628.1 | -

Genes: WP_079219145.1, WP_079216247.1, WP_079217256.1, WP_079217628.1

Subsystem: Alternate Carbon, Ascorbate and Aldarate Metabolism